# De Novo Triacylglycerol Biosynthesis TG(i-24:0/i-12:0/17:0) (PW167792)

Organism: Bos taurus
Category: Metabolic
Propagated by homology from PW043882

## Reactions among these elements
1. Dihydroxyacetone phosphate + NADH => Glycerol 3-phosphate + NAD; catalyst: Glycerol-3-phosphate dehydrogenase [NAD(+)], cytoplasmic (GPD1)
2. Isotetracosanoyl-CoA + Glycerol 3-phosphate => Coenzyme A + LysoPA(i-24:0/0:0); catalyst: Glycerol-3-phosphate acyltransferase (GNPAT)
3. LysoPA(i-24:0/0:0) + Isododecanoyl-CoA => Coenzyme A + PA(i-24:0/i-12:0); catalyst: 1-Acyl-sn-glycerol-3-phosphate acyltransferase (AGPAT1)
4. PA(i-24:0/i-12:0) + Water => DG(i-24:0/i-12:0/0:0) + Phosphate; catalyst: Phosphatidate phosphatase
5. DG(i-24:0/i-12:0/0:0) + Heptadecanoyl-CoA => TG(i-24:0/i-12:0/17:0) + Coenzyme A; catalyst: Diacylglycerol O-acyltransferase

## Proteins
Glycerol-3-phosphate dehydrogenase [NAD(+)], cytoplasmic (GPD1, Q5EA88)

## Metabolites
Coenzyme A; DG(i-24:0/i-12:0/0:0); Dihydroxyacetone phosphate; Glycerol 3-phosphate; Heptadecanoyl-CoA; Hydrogen Ion; Isododecanoyl-CoA; Isotetracosanoyl-CoA; LysoPA(i-24:0/0:0); NAD; NADH; PA(i-24:0/i-12:0); Phosphate; TG(i-24:0/i-12:0/17:0); Water

## Description
A triglyceride (TG, triacylglycerol, TAG, or triacylglyceride) is an ester derived from glycerol and three fatty acids. Triglycerides are the main constituents of body fat in humans and other animals, as well as vegetable fat. They are also present in the blood to enable the bidirectional transference of adipose fat and blood glucose from the liver, and are a major component of human skin oils. (Wikipedia) De novo biosynthesis of triglycerides is also known as the phosphatidic acid pathway, and it is mainly associated with the liver and adipose tissue. All membrane-localized enzymes are coloured dark green in the image. First, dihydroxyacetone phosphate (or glycerone phosphate) from glycolysis is used by the cytosolic enzyme glycerol-3-phosphate dehydrogenase [NAD(+)] to synthesize sn-glycerol 3-phosphate. Second, the mitochondrial outer membrane enzyme glycerol-3-phosphate acyltransferase esterifies an acyl-group to the sn-1 position of sn-glycerol 3-phosphate to form 1-acyl-sn-glycerol 3-phosphate (lysophosphatidic acid or LPA). The next three steps are localized to the endoplasmic reticulum membrane. The enzyme 1-acyl-sn-glycerol-3-phosphate acyltransferase converts LPA into phosphatidic acid (1,2-diacyl-sn-glycerol 3-phosphate) by esterifying an acyl-group to the sn-2 position of the glycerol backbone. Next, magnesium-dependent phosphatidate phosphatase catalyzes the conversion of phosphatidic acid into diacylglycerol. Last, the enzyme diacylglycerol O-acyltransferase synthesizes triacylglycerol from diacylglycerol and a fatty acyl-CoA.